One subsystem of lane122s000540_bin.1.p (franciscozorrilla/soil_auxo), a genome-scale metabolic model of an organism or community that the file does not name: 3 reactions and 8 genes.
The model file names no subsystems; reactions are grouped by the subsystem or pathway that their identifiers have in BiGG, VMH, KEGG or MetaCyc, so a group may be only a fragment of its pathway.

reaction | equation | compartment | EC | gene rule | PMID
L-arginine transport via ABC system | L-Arginine [extracellular space] + ATP [cytosol] + H2O [cytosol] -> ADP [cytosol] + L-Arginine [cytosol] + H+ [cytosol] + Phosphate [cytosol] | several | 3.6.3.21 | NODE_22_length_97216_cov_16_120693_84 and NODE_92_length_23446_cov_19_368266_18 | -
Raffinose transport via ABC system (import) | ATP [cytosol] + H2O [cytosol] + Raffinose [extracellular space] -> ADP [cytosol] + H+ [cytosol] + Phosphate [cytosol] + Raffinose [cytosol] | several | - | NODE_47_length_52559_cov_16_164132_34 | -
L-threonine transport via ABC system | ATP [cytosol] + H2O [cytosol] + L-Threonine [extracellular space] -> ADP [cytosol] + H+ [cytosol] + Phosphate [cytosol] + L-Threonine [cytosol] | several | - | NODE_28_length_86348_cov_15_345446_47 and NODE_28_length_86348_cov_15_345446_48 and NODE_28_length_86348_cov_15_345446_50 and NODE_40_length_63422_cov_16_964670_46 and NODE_77_length_31333_cov_16_431085_11 | -

Genes: NODE_22_length_97216_cov_16_120693_84, NODE_92_length_23446_cov_19_368266_18, NODE_47_length_52559_cov_16_164132_34, NODE_28_length_86348_cov_15_345446_47, NODE_28_length_86348_cov_15_345446_48, NODE_28_length_86348_cov_15_345446_50, NODE_40_length_63422_cov_16_964670_46, NODE_77_length_31333_cov_16_431085_11

Subsystem: ATP-driven transport